Murein Biosynthesis in Methanosarcina acetivorans C2A
Subsystem of Published model iMB745, a genome-scale metabolic model of Methanosarcina acetivorans C2A. It holds 1 reaction and 1 gene.
The model file names no subsystems; reactions are grouped by the subsystem or pathway that their identifiers have in BiGG, VMH, KEGG or MetaCyc, so a group may be only a fragment of its pathway.

- acnam + pi <-> acmana + h2o + pep in the cytoplasm. N-Acetylneuraminate pyruvate-lyase (EC 2.5.1.56), encoded by MA_RS19625 [MA3767].